One subsystem of KBase model GCF_000344805.1, a genome-scale metabolic model of Bradyrhizobium oligotrophicum S58: 7 reactions and 4 genes.
The model file names no subsystems; reactions are grouped by the subsystem or pathway that their identifiers have in BiGG, VMH, KEGG or MetaCyc, so a group may be only a fragment of its pathway.

- H2O + Bactoprenyl diphosphate -> Phosphate + 2 H+ + Undecaprenylphosphate in the cytosol. Undecaprenyl-diphosphate phosphohydrolase (EC 3.6.1.27), encoded by S58_RS00730. KEGG R05627.
- Undecaprenylphosphate + UDPMurAc(oyl-L-Ala-D-gamma-Glu-L-Lys-D-Ala-D-Ala) <-> UMP + MurAc(oyl-L-Ala-D-gamma-Glu-L-Lys-D-Ala-D-Ala)-diphospho- undecaprenol in the cytosol. UDPMurAc(oyl-L-Ala-D-gamma-Glu-L-Lys-D-Ala-D-Ala):undecaprenyl-phosphate phospho-N-acetylmuramoyl-pentapeptide-transferase (EC 2.7.8.13), encoded by mraY. KEGG R05629.
- Undecaprenylphosphate + UDP-N-acetylmuramoyl-L-alanyl-D-glutamyl-6-carboxy-L-lysyl-D-alanyl- D-alanine <-> UMP + Undecaprenyl-diphospho-N-acetylmuramoyl-L-alanyl-D-glutamyl-meso-2-6-diaminopimeloyl-D-alanyl-D-alanine in the cytosol. UDP-N-acetylmuramoyl-L-alanyl-gamma-D-glutamyl-meso-2,6-diaminopimeloyl-D-alanyl-D-alanine:undecaprenyl-phosphate phospho-N-acetylmuramoyl-pentapeptide-transferase (EC 2.7.8.13), encoded by mraY. KEGG R05630.
- UDP-N-acetylglucosamine + Undecaprenyl-diphospho-N-acetylmuramoyl-L-alanyl-D-glutamyl-meso-2-6-diaminopimeloyl-D-alanyl-D-alanine <-> UDP + Undecaprenyl-diphospho-N-acetylmuramoyl--N-acetylglucosamine-L-ala-D-glu-meso-2-6-diaminopimeloyl-D-ala-D-ala in the cytosol. UDP-N-acetyl-D-glucosamine:undecaprenyl-diphospho-N-acetylmuramoyl-L-alanyl-gamma-D-glutamyl-meso-2,6-diaminopimeloyl-D-alanyl-D-alanine 4-beta-N-acetylglucosaminlytransferase (EC 2.4.1.227), encoded by murG. KEGG R05032.
- ATP + NH3 + Undecaprenyl-diphospho-N-acetylmuramoyl--N-acetylglucosamine-L-ala-D-glu-meso-2-6-diaminopimeloyl-D-ala-D-ala -> ADP + Phosphate + H+ + Undecaprenyl-diphospho-N-acetylmuramoyl-(N-acetylglucosamine)-L-alanyl-D-glutaminyl-meso-2,6-diaminopimeloyl-D-alanyl-D-alanine in the cytosol. Undecaprenyl-diphospho-N-acetylmuramoyl-(N-acetylglucosamine)- (EC 6.3.1.2), encoded by glnA.
- UDP-N-acetylglucosamine + MurAc(oyl-L-Ala-D-gamma-Glu-L-Lys-D-Ala-D-Ala)-diphospho- undecaprenol <-> UDP + Undecaprenyl-diphospho-N-acetylmuramoyl-(N-acetylglucosamine)-L-alanyl-gamma-D-glutamyl-L-lysyl-D-alanyl-D-alanine in the cytosol. UDP-N-acetyl-D-glucosamine:N-acetyl-alpha-D-muramyl(oyl-L-Ala-gamma-D-Glu-L-Lys-D-Ala-D-Ala)-diphosphoundecaprenol 4-beta-N-acetylglucosaminlytransferase (EC 2.4.1.227), encoded by murG. KEGG R05662.
- ATP + NH3 + Undecaprenyl-diphospho-N-acetylmuramoyl-(N-acetylglucosamine)-L-alanyl-gamma-D-glutamyl-L-lysyl-D-alanyl-D-alanine -> ADP + Phosphate + H+ + Undecaprenyl-diphospho-N-acetylmuramoyl-(N-acetylglucosamine)-L-alanyl-D-isoglutaminyl-L-lysyl-D-alanyl-D-alanine in the cytosol. Undecaprenyl-diphospho-N-acetylmuramoyl-(N-acetylglucosamine)-L-alanyl-gamma-D-glutamyl-L-lysyl-D-alanyl-D-alanine:ammonia ligase (ADP-forming) (EC 6.3.5.-), encoded by glnA. KEGG R05030.

Subsystem: Peptidoglycan biosynthesis